Pathway: Lysine biosynthesis - Xanthomonas citri pv. citri UI7
KEGG pathway xcu00300
Organism: Xanthomonas citri pv. citri UI7 (Prokaryotes > Bacteria > other Gammaproteobacteria > Xanthomonas)
Projected from a reference pathway through KEGG orthologs, so not all of it need apply to this organism.
Class: Metabolism > Amino acid metabolism

Lysine biosynthesis, succinyl-DAP pathway, aspartate => lysine (module M00016, complete in this genome)
1) L-Aspartate => 4-Phospho-L-aspartate. ATP + L-Aspartate <=> ADP + 4-Phospho-L-aspartate (R00480, EC 2.7.2.4). Catalysed by bifunctional aspartokinase / homoserine dehydrogenase 1: J159_01964; bifunctional diaminopimelate decarboxylase / aspartate kinase: J159_03071.
2) 4-Phospho-L-aspartate => L-Aspartate 4-semialdehyde. L-Aspartate 4-semialdehyde + Orthophosphate + NADP+ <=> 4-Phospho-L-aspartate + NADPH + H+ (R02291, EC 1.2.1.11). Catalysed by aspartate-semialdehyde dehydrogenase: J159_02888.
3) L-Aspartate 4-semialdehyde => (2S,4S)-4-Hydroxy-2,3,4,5-tetrahydrodipicolinate. L-Aspartate 4-semialdehyde + Pyruvate <=> (2S,4S)-4-Hydroxy-2,3,4,5-tetrahydrodipicolinate + H2O (R10147, EC 4.3.3.7). Catalysed by 4-hydroxy-tetrahydrodipicolinate synthase: J159_01902.
4) (2S,4S)-4-Hydroxy-2,3,4,5-tetrahydrodipicolinate => 2,3,4,5-Tetrahydrodipicolinate. 2,3,4,5-Tetrahydrodipicolinate + NAD+ + H2O <=> (2S,4S)-4-Hydroxy-2,3,4,5-tetrahydrodipicolinate + NADH + H+ (R04198, EC 1.17.1.8). Catalysed by 4-hydroxy-tetrahydrodipicolinate reductase: J159_02004. Alternatively: 2,3,4,5-Tetrahydrodipicolinate + NADP+ + H2O <=> (2S,4S)-4-Hydroxy-2,3,4,5-tetrahydrodipicolinate + NADPH + H+ (R04199, EC 1.17.1.8). Catalysed by 4-hydroxy-tetrahydrodipicolinate reductase: J159_02004.
5) 2,3,4,5-Tetrahydrodipicolinate => N-Succinyl-2-L-amino-6-oxoheptanedioate. Succinyl-CoA + 2,3,4,5-Tetrahydrodipicolinate + H2O <=> CoA + N-Succinyl-2-L-amino-6-oxoheptanedioate (R04365, EC 2.3.1.117). Catalysed by 2,3,4,5-tetrahydropyridine-2,6-dicarboxylate N-succinyltransferase: J159_01573.
6) N-Succinyl-2-L-amino-6-oxoheptanedioate <=> N-Succinyl-LL-2,6-diaminoheptanedioate. N-Succinyl-LL-2,6-diaminoheptanedioate + 2-Oxoglutarate <=> N-Succinyl-2-L-amino-6-oxoheptanedioate + L-Glutamate (R04475, EC 2.6.1.17). Catalysed by acetylornithine/N-succinyldiaminopimelate aminotransferase: J159_03588.
7) N-Succinyl-LL-2,6-diaminoheptanedioate => LL-2,6-Diaminoheptanedioate. N-Succinyl-LL-2,6-diaminoheptanedioate + H2O <=> Succinate + LL-2,6-Diaminoheptanedioate (R02734, EC 3.5.1.18). Catalysed by succinyl-diaminopimelate desuccinylase: J159_01575.
8) LL-2,6-Diaminoheptanedioate <=> meso-2,6-Diaminoheptanedioate (R02735, EC 5.1.1.7). Catalysed by diaminopimelate epimerase: J159_00752.
9) meso-2,6-Diaminoheptanedioate => L-Lysine. meso-2,6-Diaminoheptanedioate <=> L-Lysine + CO2 (R00451, EC 4.1.1.20). Catalysed by diaminopimelate decarboxylase: J159_03338; bifunctional diaminopimelate decarboxylase / aspartate kinase: J159_03071.

Further reactions
2-Oxoadipate <=> L-2-Aminoadipate. L-2-Aminoadipate + 2-Oxoglutarate <=> 2-Oxoadipate + L-Glutamate (R01939, EC 2.6.1.39). Catalysed by 2-aminoadipate transaminase: J159_02002.
meso-2,6-Diaminoheptanedioate => UDP-N-acetylmuramoyl-L-alanyl-gamma-D-glutamyl-meso-2,6-diaminopimelate. ATP + UDP-N-acetylmuramoyl-L-alanyl-D-glutamate + meso-2,6-Diaminoheptanedioate <=> ADP + Orthophosphate + UDP-N-acetylmuramoyl-L-alanyl-gamma-D-glutamyl-meso-2,6-diaminopimelate (R02788, EC 6.3.2.13). Catalysed by UDP-N-acetylmuramoyl-L-alanyl-D-glutamate--2,6-diaminopimelate ligase: J159_00897.
UDP-N-acetylmuramoyl-L-alanyl-gamma-D-glutamyl-meso-2,6-diaminopimelate => UDP-N-acetylmuramoyl-L-alanyl-D-glutamyl-6-carboxy-L-lysyl-D-alanyl-D-alanine. ATP + UDP-N-acetylmuramoyl-L-alanyl-gamma-D-glutamyl-meso-2,6-diaminopimelate + D-Alanyl-D-alanine <=> ADP + Orthophosphate + UDP-N-acetylmuramoyl-L-alanyl-D-glutamyl-6-carboxy-L-lysyl-D-alanyl-D-alanine (R04617, EC 6.3.2.10). Catalysed by UDP-N-acetylmuramoyl-tripeptide--D-alanyl-D-alanine ligase: J159_00898.
L-Homoserine <=> L-Aspartate 4-semialdehyde. L-Homoserine + NAD+ <=> L-Aspartate 4-semialdehyde + NADH + H+ (R01773, EC 1.1.1.3). Catalysed by homoserine dehydrogenase: J159_03199; bifunctional aspartokinase / homoserine dehydrogenase 1: J159_01964.
L-Homoserine <=> L-Aspartate 4-semialdehyde. L-Homoserine + NADP+ <=> L-Aspartate 4-semialdehyde + NADPH + H+ (R01775, EC 1.1.1.3). Catalysed by homoserine dehydrogenase: J159_03199; bifunctional aspartokinase / homoserine dehydrogenase 1: J159_01964.

Compounds on the reference map, across all species
Acetyl-CoA; 2-Oxoglutarate; L-Lysine; L-Aspartate; L-Homoserine; 2-Oxoadipate; L-Aspartate 4-semialdehyde; N6-(L-1,3-Dicarboxypropyl)-L-lysine; LL-2,6-Diaminoheptanedioate; meso-2,6-Diaminoheptanedioate; L-2-Aminoadipate; (R)-2-Hydroxybutane-1,2,4-tricarboxylate; 4-Phospho-L-aspartate; L-2-Amino-6-oxoheptanedioate; 2,3,4,5-Tetrahydrodipicolinate; (Z)-But-1-ene-1,2,4-tricarboxylate; L-2-Aminoadipate 6-semialdehyde; N6-Acetyl-LL-2,6-diaminoheptanedioate; N-Succinyl-LL-2,6-diaminoheptanedioate; N-Succinyl-2-L-amino-6-oxoheptanedioate; UDP-N-acetylmuramoyl-L-alanyl-gamma-D-glutamyl-meso-2,6-diaminopimelate; UDP-N-acetylmuramoyl-L-alanyl-D-glutamyl-6-carboxy-L-lysyl-D-alanyl-D-alanine; alpha-Aminoadipoyl-S-acyl enzyme; N-Acetyl-L-2-amino-6-oxopimelate; L-2-Aminoadipate adenylate; Homoisocitrate; L-Pyrrolysine; LysW-gamma-L-alpha-aminoadipate; LysW-gamma-L-alpha-aminoadipyl 6-phosphate; LysW-gamma-L-alpha-aminoadipate 6-semialdehyde; LysW-gamma-L-lysine; (2S,4S)-4-Hydroxy-2,3,4,5-tetrahydrodipicolinate; (2R,3R)-3-Methylornithine; (2R,3R)-3-Methylornithinyl-N6-lysine; (2R,3R)-3-Methylglutamyl-5-semialdehyde-N6-lysine

Modules complete in this genome
Lysine biosynthesis, succinyl-DAP pathway, aspartate => lysine (M00016)

Related pathways
Glycolysis / Gluconeogenesis; Citrate cycle (TCA cycle); Alanine, aspartate and glutamate metabolism; Glycine, serine and threonine metabolism; Lysine degradation; Peptidoglycan biosynthesis; Pyruvate metabolism
